Cysteine and methionine metabolism in an organism or community that the file does not name
Subsystem of 1496.6058.PATRIC.KEGGprot.bhi (csbl/cdifficile_diet_interactions), a genome-scale metabolic model of an organism or community that the file does not name. It holds 27 reactions and 43 genes.
The model file names no subsystems; reactions are grouped by the subsystem or pathway that their identifiers have in BiGG, VMH, KEGG or MetaCyc, so a group may be only a fragment of its pathway.
Gene identifiers with a prefix, such as fmo:C4N19_07470, appear to be sequence matches in KEGG and can belong to other species.

1. L-Cystine L-Cysteine-Lyase (Deaminating), EC 4.4.1.1, 4.4.1.8
   L-Cystine + H2O <=> Thiocysteine + NH3 + Pyruvate  (cytosol)
   Genes: fmo:C4N19_07470 or fpe:Ferpe_0257 or cdf:CD630_34410 or cdf:CD630_27330 or cdc:CD196_1806 or cdf:CD630_24840 or cdf:CD630_26960

2. 3-Mercaptopyruvate:cyanide sulfurtransferase, EC 2.8.1.2
   Mercaptopyruvate + Sulfite <=> Pyruvate + H2S2O3  (cytosol)
   Genes: cdf:CD630_15350

3. Beta-cystathionase, EC 4.4.1.8
   (2R)-2-azaniumyl-4-{[(2R)-2-azaniumyl-2-carboxylatoethyl]sulfanyl}butanoate + H2O => NH3 + Pyruvate + Homocysteine  (cytosol)
   Genes: fmo:C4N19_07470 or fpe:Ferpe_0257 or cdf:CD630_34410 or cdf:CD630_27330 or cdc:CD196_1806 or cdf:CD630_24840 or cdf:CD630_26960

4. ADENOSYLHOMOCYSTEINASE-RXN, EC 3.3.1.1
   H2O + S-Adenosyl-homocysteine <=> Homocysteine + Adenosine  (cytosol)
   Genes: prg:RB151_009590

5. 5-Methyltetrahydrofolate:L-homocysteine S-methyltransferase, EC 2.1.1.13
   Homocysteine + 5-Methyltetrahydrofolate <=> L-Methionine + Tetrahydrofolate  (cytosol)
   Genes: cdf:CD630_35960 or eel:EUBELI_01383

6. Methionine Adenosyltransferase, EC 2.5.1.6
   H2O + ATP + L-Methionine => Phosphate + PPi + S-Adenosyl-L-methionine + H+  (cytosol)
   Genes: cdf:CD630_01300

7. DNA (cytosine-5-)-methyltransferase, EC 2.1.1.37
   DNA cytosine + S-Adenosyl-L-methionine <=> DNA 5-methylcytosine + S-Adenosyl-homocysteine + H+  (cytosol)
   Genes: ral:Rumal_2514 or dsw:QR90_05065 or este:HNV03_03790 or aarg:Aargi30884_20100 or rto:RTO_14860 or kan:IMCC3317_00230 or rhey:FEE42_12115

8. S-Adenosyl-L-homocysteine homocysteinylribohydrolase, EC 3.2.2.9
   H2O + S-Adenosyl-homocysteine <=> S-Ribosylhomocysteine + Adenine  (cytosol)
   Genes: rob:CK5_10360 or cdf:CD630_26110

9. S-Methyl-5'-Thioadenosine:Phosphate S-Methyl-5-Thio-Alpha-D-Ribosyl-Transferase, EC 2.4.2.28
   methylthioribose-1-phosphate + Adenine => Phosphate + 5-Methylthioadenosine  (cytosol)
   Genes: thef:E1B22_09150

10. Putrescine Aminopropyltransferase, EC 2.5.1.16
   S-Adenosylmethioninamine + Putrescine <=> Spermidine + H+ + 5-Methylthioadenosine  (cytosol)
   Genes: cdf:CD630_08900

11. S-Adenosylmethioninamine:Spermidine 3-Aminopropyltransferase, EC 2.5.1.16, 2.5.1.22
   Spermine + H+ + 5-Methylthioadenosine <=> Spermidine + S-Adenosylmethioninamine  (cytosol)
   Genes: cdf:CD630_08900

12. 5'-methylthioadenosine nucleosidase, EC 3.2.2.16, 3.2.2.9
   H2O + 5-Methylthioadenosine <=> 5-Methylthio-D-ribose + Adenine  (cytosol)
   Genes: rob:CK5_10360 or cdf:CD630_26110

13. S-(5-deoxy-D-ribos-5-yl)-L-homocysteine homocysteine-lyase[(4S)-4,5-dihydroxypentan-2,3-dione-forming], EC 4.4.1.21
   S-Ribosylhomocysteine => N-(3-Oxododecanoyl)homoserine lactone + Homocysteine  (cytosol)
   Genes: cdf:CD630_35980

14. Adenosylmethionine Decarboxylase, EC 4.1.1.50
   S-Adenosyl-L-methionine + H+ => CO2 + S-Adenosylmethioninamine  (cytosol)
   Genes: cdf:CD630_08890

15. 2-keto-4-methylthiobutyrate transamination, EC 2.6.1.5, 2.6.1.57
   4-methylthio 2-oxobutyrate + L-Glutamate <=> 2-Oxoglutarate + L-Methionine  (cytosol)
   Genes: cdf:CD630_23820 or mdv:C5Q96_00430

16. L-Cysteate:2-oxoglutarate aminotransferase, EC 2.6.1.1
   L-Cysteate + 2-Oxoglutarate <=> 3-Sulfopyruvate + L-Glutamate  (cytosol)
   Genes: pdc:CDIF630_03092 or cdf:CD630_13390 or cdf:CD630_01070

17. 3-Sulfino-L-Alanine:2-Oxoglutarate Aminotransferase, EC 2.6.1.1
   3-Sulfinoalanine + 2-Oxoglutarate <=> 3-Sulfinopyruvate + L-Glutamate  (cytosol)
   Genes: pdc:CDIF630_03092 or cdf:CD630_13390 or cdf:CD630_01070

18. L-Methionine methanethiol-lyase (deaminating), EC 4.4.1.11
   H2O + L-Methionine => MTTL + NH3 + 2-Oxobutyrate  (cytosol)
   Genes: cdf:CD630_35770 or cbi:CLJ_B0032

19. Serine Acetyltransferase, EC 2.3.1.30
   L-Serine + Acetyl-CoA <=> CoA + O-Acetyl-L-serine  (cytosol)
   Genes: cdf:CD630_15950 or bsym:CIT39_05030

20. Cysteine Synthase, EC 2.5.1.47, 2.5.1.65
   H2S + O-Acetyl-L-serine => Acetate + L-Cysteine  (cytosol)
   Genes: cdf:CD630_15940 or pfla:Pflav_073950 or cdf:CD630_16650

21. L-Cysteine Hydrogen-Sulfide-Lyase (Deaminating; Pyruvate-Forming), EC 4.1.99.1, 4.4.1.1, 4.4.1.28
   H2O + L-Cysteine => NH3 + Pyruvate + H+ + H2S  (cytosol)
   Genes: fmo:C4N19_07470 or fpe:Ferpe_0257 or cdf:CD630_34410 or mvu:Metvu_0638 or cdf:CD630_27330 or cdc:CD196_1806 or cdf:CD630_24840 or cdf:CD630_26960

22. O-Acetyl-L-Homoserine:Hydrogen Sulfide S-(3-Amino-3-Carboxypropyl)Transferase, EC 2.5.1.49, 4.2.99.10
   H2S + O-Acetyl-L-homoserine => Homocysteine + Acetate  (cytosol)
   Genes: cdf:CD630_18250

23. 3-Mercaptolactate:NAD+ oxidoreductase, EC 1.1.1.27
   3-Mercaptolactate + NAD <=> NADH + H+ + Mercaptopyruvate  (cytosol)
   Genes: cdf:CD630_21640

24. Homoserine O-Succinyltransferase, EC 2.3.1.46
   Succinyl-CoA + L-Homoserine => O-Succinyl-L-homoserine + CoA  (cytosol)
   Genes: cdf:CD630_18260

25. Acetyl-CoA:L-homoserine O-acetyltransferase, EC 2.3.1.31
   Acetyl-CoA + L-Homoserine => CoA + O-Acetyl-L-homoserine  (cytosol)
   Genes: cdf:CD630_18260

26. 3-Sulfino-L-alanine 4-carboxy-lyase, EC 4.1.1.12
   3-Sulfinoalanine + H+ <=> Sulfur dioxide + L-Alanine  (cytosol)
   Genes: dor:Desor_4048

27. L-Serine hydro-lyase (deaminating), EC 4.3.1.17
   L-Serine <=> Dehydroalanine + H2O  (cytosol)
   Genes: cdf:CD630_32220